One subsystem of Lactobacillus buchneri NRRL B-30929 (jmcamza/biotech-strains-gems), a genome-scale metabolic model of an organism or community that the file does not name: 13 reactions and 9 genes.
The model file names no subsystems; reactions are grouped by the subsystem or pathway that their identifiers have in BiGG, VMH, KEGG or MetaCyc, so a group may be only a fragment of its pathway.

- 7,8-Dihydrofolate + NADP+ ⇌ NADPH + Folate in the cytosol. Dihydrofolate reductase, encoded by WP_013727862.1.
- ATP + Formate + 5,6,7,8-Tetrahydrofolate → 10-Formyltetrahydrofolate + ADP + Phosphate in the cytosol. Formate-tetrahydrofolate ligase (EC 6.3.4.3), encoded by WP_013727893.1 or WP_013727958.1.
- H2O + 5,10-Methenyltetrahydrofolate ⇌ 10-Formyltetrahydrofolate + H+ in the cytosol. Methenyltetrahydrofolate cyclohydrolase (EC 3.5.4.9), encoded by WP_013727893.1 or WP_013727958.1.
- Glycolaldehyde + H2O + NAD+ → Glycolate + 2 H+ + NADH in the cytosol. Glycolaldehyde dehydrogenase (EC 1.2.1.21), encoded by WP_013727632.1.
- Glycine + NAD+ + 5,6,7,8-Tetrahydrofolate → CO2 + 5,10-Methylenetetrahydrofolate + NADH + Ammonium in the cytosol. Glycine Cleavage System (EC 2.1.2.10), encoded by WP_013727250.1.
- 5,10-Methylenetetrahydrofolate + NADP+ ⇌ 5,10-Methenyltetrahydrofolate + NADPH in the cytosol. Methylenetetrahydrofolate dehydrogenase (NADP) (EC 1.5.1.5), encoded by WP_013727958.1.
- H2O + 5,10-Methenyltetrahydrofolate → 5-Formyltetrahydrofolate + H+ in the cytosol. Tetrahydrofolate aminomethyltransferase (EC 2.1.2.10), encoded by WP_041805616.1.
- 5-Formyltetrahydrofolate + H+ → H2O + 5,10-Methenyltetrahydrofolate in the cytosol. Aminomethyltransferase (EC 2.1.2.10), encoded by WP_013727978.1.
- 5-Formyltetrahydrofolate + ATP → ADP + 5,10-Methenyltetrahydrofolate + Phosphate in the cytosol. 5 formethyltetrahydrofolate cyclo ligase (EC 6.3.3.2), encoded by WP_013727978.1.
- 5,10-Methylenetetrahydrofolate + NAD+ → 5,10-Methenyltetrahydrofolate + NADH in the cytosol. Methylenetetrahydrofolate dehydrogenase  NAD (EC 1.5.1.15), encoded by WP_013727958.1.
- 2 H+ + 5,10-Methylenetetrahydrofolate + NADPH → 5-Methyltetrahydrofolate + NADP+ in the cytosol. 5 10 methylenetetrahydrofolatereductase  NADPH (EC 1.5.1.20), encoded by WP_013727167.1.
- ATP + 2 Amino 4 hydroxy 6 hydroxymethyl 7 8 dihydropteridine → AMP + H+ + 2 Amino 4 hydroxy 6 hydroxymethyl 7 8 dihydropteridine diphosphate C7H8N5O8P2 in the cytosol. 2-amino-4-hydroxy-6-hydroxymethyldihydropteridine diphosphokinase, no gene assigned.
- 4-Aminobenzoate + 2 Amino 4 hydroxy 6 hydroxymethyl 7 8 dihydropteridine diphosphate C7H8N5O8P2 → Dihydropteroate + Diphosphate in the cytosol. Dihydropteroate synthase (EC 2.5.1.15), encoded by WP_013727907.1.

Genes: WP_013727862.1, WP_013727907.1, WP_013727978.1, WP_013727893.1, WP_013727958.1, WP_013727632.1, WP_013727250.1, WP_013727167.1, WP_041805616.1

Subsystem: Folate Metabolism